A KEGG organism pathway
Organism: Chitinophaga sp. 180180018-2 (Prokaryotes > Bacteria > Bacteroidota > Chitinophaga)
Genes are placed on KEGG's reference pathway by orthology. The organism may not use every step.
Only part of this genome's gene assignments is listed here.

Genes
* secE (UNH65_25075): preprotein translocase subunit SecE [K03073]
* secG (UNH65_06665): preprotein translocase subunit SecG [K03075]
* secY (UNH65_25525): preprotein translocase subunit SecY [K03076]
* ffh (UNH65_27100): signal recognition particle subunit SRP54 [K03106; EC 3.6.5.4]
* ftsY (UNH65_08930): fused signal recognition particle receptor [K03110]
* tatA (UNH65_27075): sec-independent protein translocase protein TatA [K03116]
* tatA (UNH65_28100): sec-independent protein translocase protein TatA [K03116]
* tatC (UNH65_28595): sec-independent protein translocase protein TatC [K03118]
* yajC (UNH65_21945): preprotein translocase subunit YajC [K03210]
* yidC (UNH65_02550): YidC/Oxa1 family membrane protein insertase [K03217]
* secDF (UNH65_21960): SecD/SecF fusion protein [K12257]

This pathway is Protein export - Chitinophaga sp. 180180018-2.
KEGG pathway chii03060
Class: Genetic Information Processing > Folding, sorting and degradation
